Folate Metabolism in an organism or community that the file does not name
Subsystem of YT_bin_22_pep (JianfengLiu1/Biohydrogen_GEMs_iMeta), a genome-scale metabolic model of an organism or community that the file does not name. It holds 13 reactions and 11 genes.
The model file names no subsystems; reactions are grouped by the subsystem or pathway that their identifiers have in BiGG, VMH, KEGG or MetaCyc, so a group may be only a fragment of its pathway.

1. Alkaline phosphatase  Dihydroneopterin, EC 3.1.3.1
   2-Amino-4-hydroxy-6-(erythro-1,2,3-trihydroxypropyl)dihydropteridine triphosphate + 3 H2O => Dihydroneopterin + 2 H+ + 3 Phosphate  (cytosol)
   Genes: YT_bin_22_GM001713
   KEGG R04620; MetaNetX MNXR139295

2. Formimidoyltransferase cyclodeaminase reversible, EC 4.3.1.4
   5-Formiminotetrahydrofolate + 2 H+ => 5,10-Methenyltetrahydrofolate + Ammonium  (cytosol)
   Genes: YT_bin_22_GM003524
   Rhea 22736, 22737; KEGG R02302; MetaNetX MNXR99667

3. Methenyltetrahydrofolate cyclohydrolase, EC 1.5.1.15, 3.5.4.9
   H2O + 5,10-Methenyltetrahydrofolate <=> 10-Formyltetrahydrofolate + H+  (cytosol)
   Genes: YT_bin_22_GM000904
   Rhea 23700, 23701; KEGG R01655; MetaNetX MNXR101748

4. Methylenetetrahydrofolate dehydrogenase (NADP), EC 1.5.1.5
   5,10-Methylenetetrahydrofolate + NADP+ <=> 5,10-Methenyltetrahydrofolate + NADPH  (cytosol)
   Genes: YT_bin_22_GM000904
   Rhea 22812, 22813; KEGG R01220; MetaNetX MNXR101749

5. Tetrahydrofolate aminomethyltransferase, EC 2.1.2.10
   H2O + 5,10-Methenyltetrahydrofolate => 5-Formyltetrahydrofolate + H+  (cytosol)
   Genes: YT_bin_22_GM002307
   Rhea 34767, 34768; KEGG R02300; MetaNetX MNXR99614

6. 5-Formyltetrahydrofolate, EC 2.1.2.5
   5-Formyltetrahydrofolate + L-Glutamate => N-Formyl-L-glutamate + 5,6,7,8-Tetrahydrofolate  (cytosol)
   Genes: YT_bin_22_GM003524
   Rhea 23240, 23241; KEGG R03189; MetaNetX MNXR100282

7. Formate-tetrahydrofolate ligase, EC 6.3.4.3
   ATP + Formate + 5,6,7,8-Tetrahydrofolate => 10-Formyltetrahydrofolate + ADP + Phosphate  (cytosol)
   Genes: YT_bin_22_GM000904
   Rhea 20221, 20222; KEGG R00943; MetaNetX MNXR99672

8. Glycine Cleavage System, EC 1.4.4.2, 1.8.1.4, 2.1.2.10
   Glycine + NAD+ + 5,6,7,8-Tetrahydrofolate => CO2 + 5,10-Methylenetetrahydrofolate + NADH + Ammonium  (cytosol)
   Genes: YT_bin_22_GM003606 or (YT_bin_22_GM003604 and YT_bin_22_GM003605)
   Rhea 27758, 27759; KEGG R01221; MetaNetX MNXR100330

9. Methylenetetrahydrofolate dehydrogenase  NAD, EC 1.5.1.15
   5,10-Methylenetetrahydrofolate + NAD+ => 5,10-Methenyltetrahydrofolate + NADH  (cytosol)
   Genes: YT_bin_22_GM000743
   Rhea 22892, 22893; KEGG R01218; MetaNetX MNXR101750

10. 5,10-methylenetetrahydrofolate reductase (NADH), EC 1.5.1.20
   2 H+ + 5,10-Methylenetetrahydrofolate + NADH => 5-Methyltetrahydrofolate + NAD+  (cytosol)
   Genes: YT_bin_22_GM001682
   Rhea 19821, 19822; KEGG R07168; MetaNetX MNXR101751

11. 5 10 methylenetetrahydrofolatereductase  NADPH, EC 1.5.1.20
   2 H+ + 5,10-Methylenetetrahydrofolate + NADPH => 5-Methyltetrahydrofolate + NADP+  (cytosol)
   Genes: YT_bin_22_GM001682 or YT_bin_22_GM001996
   Rhea 19817, 19818; KEGG R01224; MetaNetX MNXR101752

12. 2-amino-4-hydroxy-6-hydroxymethyldihydropteridine diphosphokinase
   2 Amino 4 hydroxy 6 hydroxymethyl 7 8 dihydropteridine + ATP => 2 Amino 4 hydroxy 6 hydroxymethyl 7 8 dihydropteridine diphosphate + AMP + H+  (cytosol)
   Genes: YT_bin_22_GM003032
   MetaNetX MNXR138523

13. Dihydropteroate synthase, EC 2.5.1.15
   2 Amino 4 hydroxy 6 hydroxymethyl 7 8 dihydropteridine diphosphate + 4-Aminobenzoate => Dihydropteroate + Diphosphate  (cytosol)
   MetaNetX MNXR143108